Terpenoid backbone biosynthesis in Helicobacter pylori Hp P 1
Subsystem of AGORA2 Helicobacter pylori Hp P 1, a genome-scale metabolic model of Helicobacter pylori Hp P 1, version 2.01. It holds 14 reactions and 9 genes.
Reactions are grouped by the subsystem they have in other AGORA2 strains.

- Glyceraldehyde 3-phosphate + H+ + Pyruvate => CO2 + 1-deoxy-D-xylulose 5-phosphate in the cytoplasm. 1-deoxy-D-xylulose 5-phosphate synthase (EC 4.1.3.37), encoded by 992072.3.580.peg.
- 1-deoxy-D-xylulose 5-phosphate + H+ + NADPH <=> 2-C-methyl-D-erythritol 4-phosphate + NADP+ in the cytoplasm. 1-deoxy-D-xylulose reductoisomerase, reversible (EC 1.1.1.267), encoded by AYS54_RS02145 or WP_000260779.1.
- 2-C-methyl-D-erythritol 4-phosphate + CTP + H+ => 4-(cytidine 5-diphospho)-2-C-methyl-D-erythritol + Diphosphate in the cytoplasm. 2-C-methyl-D-erythritol 4-phosphate cytidylyltransferase (EC 2.7.7.60), encoded by AYS54_RS03205.
- 4-(cytidine 5-diphospho)-2-C-methyl-D-erythritol + ATP => 2-phospho-4-(cytidine 5-diphospho)-2-C-methyl-D-erythritol + ADP + H+ in the cytoplasm. 4-(cytidine 5-diphospho)-2-C-methyl-D-erythritol kinase (EC 2.7.1.148), encoded by AYS54_RS00375.
- 2-phospho-4-(cytidine 5-diphospho)-2-C-methyl-D-erythritol => 2-C-methyl-D-erythritol 2,4-cyclodiphosphate + CMP in the cytoplasm. 2-C-methyl-D-erythritol 2,4-cyclodiphosphate synthase (EC 4.6.1.12), encoded by AYS54_RS03205.
- 2-C-methyl-D-erythritol 2,4-cyclodiphosphate + NADH => 1-hydroxy-2-methyl-2-(E)-butenyl 4-diphosphate + H2O + NAD+ in the cytoplasm. 2C-methyl-D-erythritol 2,4 cyclodiphosphate dehydratase (EC 1.17.7.1), encoded by AYS54_RS04095.
- 1-hydroxy-2-methyl-2-(E)-butenyl 4-diphosphate + H+ + NADH => Dimethylallyl diphosphate + H2O + NAD+ in the cytoplasm. 1-hydroxy-2-methyl-2-(E)-butenyl 4-diphosphate reductase (dmpp) (EC 1.17.1.2), encoded by AYS54_RS06195 or OW489_RS07740 [WP_000403575.1].
- 1-hydroxy-2-methyl-2-(E)-butenyl 4-diphosphate + H+ + NADPH <=> Dimethylallyl diphosphate + H2O + NADP+ in the cytoplasm. 4-hydroxy-3-methylbut-2-enyl diphosphate reductase (NADP), reversible (EC 1.17.1.2), encoded by OW489_RS07740 [WP_000403575.1] or AYS54_RS06195.
- Dimethylallyl diphosphate + Leachianone G <=> Diphosphate + Sophoraflavanone G in the cytoplasm. dimethylallyl-diphosphate:leachianone-G 2-dimethylallyltransferase, encoded by AYS54_RS00525.
- 1-hydroxy-2-methyl-2-(E)-butenyl 4-diphosphate + H+ + NADH => H2O + Isopentenyl diphosphate + NAD+ in the cytoplasm. 1-hydroxy-2-methyl-2-(E)-butenyl 4-diphosphate reductase (ipdp) (EC 1.17.1.2), encoded by OW489_RS07740 [WP_000403575.1] or AYS54_RS06195.
- all-trans-Heptaprenyl diphosphate + Isopentenyl diphosphate => all-trans-Octaprenyl diphosphate + Diphosphate in the cytoplasm. all-trans-Heptaprenyltransferase (EC 2.5.1.90), no gene assigned.
- all-trans-Hexaprenyl diphosphate + Isopentenyl diphosphate => all-trans-Heptaprenyl diphosphate + Diphosphate in the cytoplasm. trans-hexaprenyltranstransferase (EC 2.5.1.30), no gene assigned.
- Farnesyl diphosphate + 3 Isopentenyl diphosphate => all-trans-Hexaprenyl diphosphate + 3 Diphosphate in the cytoplasm. Hexaprenyl-pyrophosphate-synthase (EC 2.5.1.83), no gene assigned.
- 1-hydroxy-2-methyl-2-(E)-butenyl 4-diphosphate + H+ + NADPH => H2O + Isopentenyl diphosphate + NADP+ in the cytoplasm. isopentenyl-diphosphateNAD(P)+ oxidoreductase (EC 1.17.1.2), encoded by AYS54_RS06195 or OW489_RS07740 [WP_000403575.1].